A KEGG organism pathway
Organism: Brucella abortus NCTC 10505 (Prokaryotes > Bacteria > Alphaproteobacteria > Brucella)
Projected from a reference pathway through KEGG orthologs, so not all of it need apply to this organism.

[Reaction sequence 1 (genes listed for only part of it)]
Step 1: Palmitoyl-CoA => trans-Hexadec-2-enoyl-CoA. Palmitoyl-CoA + FAD <=> trans-Hexadec-2-enoyl-CoA + FADH2 (R01279, EC 1.3.8.7). Catalysed by acyl-CoA dehydrogenase: DO78_2628.
Step 2: trans-Hexadec-2-enoyl-CoA <=> (S)-3-Hydroxyhexadecanoyl-CoA. (S)-3-Hydroxyhexadecanoyl-CoA <=> trans-Hexadec-2-enoyl-CoA + H2O (R04738, EC 4.2.1.17). Catalysed by enoyl-CoA hydratase: DO78_2018, DO78_2905; 3-hydroxyacyl-CoA dehydrogenase / enoyl-CoA hydratase / 3-hydroxybutyryl-CoA epimerase: DO78_2624.
Step 3: (S)-3-Hydroxyhexadecanoyl-CoA <=> 3-Oxopalmitoyl-CoA. (S)-3-Hydroxyhexadecanoyl-CoA + NAD+ <=> 3-Oxopalmitoyl-CoA + NADH + H+ (R04737, EC 1.1.1.35). Catalysed by 3-hydroxyacyl-CoA dehydrogenase / enoyl-CoA hydratase / 3-hydroxybutyryl-CoA epimerase: DO78_2624.
Step 4: 3-Oxopalmitoyl-CoA <=> Tetradecanoyl-CoA + Acetyl-CoA. Reaction R03991. No gene is listed for this step.
Step 5: Tetradecanoyl-CoA => trans-Tetradec-2-enoyl-CoA. Tetradecanoyl-CoA + FAD <=> trans-Tetradec-2-enoyl-CoA + FADH2 (R03990, EC 1.3.8.7). Catalysed by acyl-CoA dehydrogenase: DO78_2628.
Step 6: trans-Tetradec-2-enoyl-CoA <=> (S)-3-Hydroxytetradecanoyl-CoA. (S)-3-Hydroxytetradecanoyl-CoA <=> trans-Tetradec-2-enoyl-CoA + H2O (R04740, EC 4.2.1.17). Catalysed by enoyl-CoA hydratase: DO78_2018, DO78_2905; 3-hydroxyacyl-CoA dehydrogenase / enoyl-CoA hydratase / 3-hydroxybutyryl-CoA epimerase: DO78_2624.
Step 7: (S)-3-Hydroxytetradecanoyl-CoA <=> 3-Oxotetradecanoyl-CoA. (S)-3-Hydroxytetradecanoyl-CoA + NAD+ <=> 3-Oxotetradecanoyl-CoA + NADH (R04739, EC 1.1.1.35). Catalysed by 3-hydroxyacyl-CoA dehydrogenase / enoyl-CoA hydratase / 3-hydroxybutyryl-CoA epimerase: DO78_2624.
Step 8: 3-Oxotetradecanoyl-CoA <=> Lauroyl-CoA + Acetyl-CoA. Reaction R03858. No gene is listed for this step.
Step 9: Lauroyl-CoA => 2-trans-Dodecenoyl-CoA. Lauroyl-CoA + FAD <=> 2-trans-Dodecenoyl-CoA + FADH2 (R03857, EC 1.3.8.7). Catalysed by acyl-CoA dehydrogenase: DO78_2628.
Step 10: 2-trans-Dodecenoyl-CoA <=> (S)-3-Hydroxydodecanoyl-CoA. (S)-3-Hydroxydodecanoyl-CoA <=> 2-trans-Dodecenoyl-CoA + H2O (R04170, EC 4.2.1.17). Catalysed by enoyl-CoA hydratase: DO78_2018, DO78_2905; 3-hydroxyacyl-CoA dehydrogenase / enoyl-CoA hydratase / 3-hydroxybutyryl-CoA epimerase: DO78_2624.
Step 11: (S)-3-Hydroxydodecanoyl-CoA <=> 3-Oxododecanoyl-CoA. (S)-3-Hydroxydodecanoyl-CoA + NAD+ <=> 3-Oxododecanoyl-CoA + NADH + H+ (R04741, EC 1.1.1.35). Catalysed by 3-hydroxyacyl-CoA dehydrogenase / enoyl-CoA hydratase / 3-hydroxybutyryl-CoA epimerase: DO78_2624.
Step 12: 3-Oxododecanoyl-CoA <=> Decanoyl-CoA + Acetyl-CoA. Reaction R04742. No gene is listed for this step.
Step 13: Decanoyl-CoA => trans-Dec-2-enoyl-CoA. Decanoyl-CoA + FAD <=> trans-Dec-2-enoyl-CoA + FADH2 (R04754, EC 1.3.8.7). Catalysed by acyl-CoA dehydrogenase: DO78_2628.
Step 14: trans-Dec-2-enoyl-CoA <=> (S)-Hydroxydecanoyl-CoA. (S)-Hydroxydecanoyl-CoA <=> trans-Dec-2-enoyl-CoA + H2O (R04744, EC 4.2.1.17). Catalysed by enoyl-CoA hydratase: DO78_2018, DO78_2905; 3-hydroxyacyl-CoA dehydrogenase / enoyl-CoA hydratase / 3-hydroxybutyryl-CoA epimerase: DO78_2624.
Step 15: (S)-Hydroxydecanoyl-CoA <=> 3-Oxodecanoyl-CoA. Reaction R04743. No gene is listed for this step.
Step 16: 3-Oxodecanoyl-CoA <=> Octanoyl-CoA + Acetyl-CoA. Reaction R03778. No gene is listed for this step.
Step 17: Octanoyl-CoA => trans-Oct-2-enoyl-CoA. Octanoyl-CoA + FAD <=> trans-Oct-2-enoyl-CoA + FADH2 (R03777, EC 1.3.8.7). Catalysed by acyl-CoA dehydrogenase: DO78_2628.
Step 18: trans-Oct-2-enoyl-CoA <=> (S)-3-Hydroxyoctanoyl-CoA. (S)-3-Hydroxyoctanoyl-CoA <=> trans-Oct-2-enoyl-CoA + H2O (R04746, EC 4.2.1.17). Catalysed by enoyl-CoA hydratase: DO78_2018, DO78_2905; 3-hydroxyacyl-CoA dehydrogenase / enoyl-CoA hydratase / 3-hydroxybutyryl-CoA epimerase: DO78_2624.
Step 19: (S)-3-Hydroxyoctanoyl-CoA <=> 3-Oxooctanoyl-CoA. (S)-3-Hydroxyoctanoyl-CoA + NAD+ <=> 3-Oxooctanoyl-CoA + NADH + H+ (R04745, EC 1.1.1.35). Catalysed by 3-hydroxyacyl-CoA dehydrogenase / enoyl-CoA hydratase / 3-hydroxybutyryl-CoA epimerase: DO78_2624.
Step 20: 3-Oxooctanoyl-CoA <=> Hexanoyl-CoA + Acetyl-CoA. Reaction R04747. No gene is listed for this step.
Step 21: Hexanoyl-CoA => trans-Hex-2-enoyl-CoA. Hexanoyl-CoA + FAD <=> trans-Hex-2-enoyl-CoA + FADH2 (R04751, EC 1.3.8.1, 1.3.8.7). Catalysed by butyryl-CoA dehydrogenase: DO78_2302; acyl-CoA dehydrogenase: DO78_2628.
Step 22: trans-Hex-2-enoyl-CoA <=> (S)-Hydroxyhexanoyl-CoA. (S)-Hydroxyhexanoyl-CoA <=> trans-Hex-2-enoyl-CoA + H2O (R04749, EC 4.2.1.17). Catalysed by enoyl-CoA hydratase: DO78_2018, DO78_2905; 3-hydroxyacyl-CoA dehydrogenase / enoyl-CoA hydratase / 3-hydroxybutyryl-CoA epimerase: DO78_2624.
Step 23: (S)-Hydroxyhexanoyl-CoA <=> 3-Oxohexanoyl-CoA. (S)-Hydroxyhexanoyl-CoA + NAD+ <=> 3-Oxohexanoyl-CoA + NADH + H+ (R04748, EC 1.1.1.35). Catalysed by 3-hydroxyacyl-CoA dehydrogenase / enoyl-CoA hydratase / 3-hydroxybutyryl-CoA epimerase: DO78_2624.
Step 24: 3-Oxohexanoyl-CoA <=> Butanoyl-CoA + Acetyl-CoA. Acetyl-CoA + Butanoyl-CoA <=> CoA + 3-Oxohexanoyl-CoA (R01177, EC 2.3.1.9). Catalysed by acetyl-CoA C-acetyltransferase: DO78_2304, phbA (DO78_1630), DO78_2625.
Step 25: Butanoyl-CoA => Crotonoyl-CoA. Butanoyl-CoA + FAD <=> FADH2 + Crotonoyl-CoA (R01175, EC 1.3.8.1, 1.3.8.7). Catalysed by butyryl-CoA dehydrogenase: DO78_2302; acyl-CoA dehydrogenase: DO78_2628.
Step 26: Crotonoyl-CoA <=> (S)-3-Hydroxybutanoyl-CoA. (S)-3-Hydroxybutanoyl-CoA <=> Crotonoyl-CoA + H2O (R03026, EC 4.2.1.17). Catalysed by enoyl-CoA hydratase: DO78_2018, DO78_2905; 3-hydroxyacyl-CoA dehydrogenase / enoyl-CoA hydratase / 3-hydroxybutyryl-CoA epimerase: DO78_2624.
Step 27: (S)-3-Hydroxybutanoyl-CoA <=> Acetoacetyl-CoA. (S)-3-Hydroxybutanoyl-CoA + NAD+ <=> Acetoacetyl-CoA + NADH + H+ (R01975, EC 1.1.1.35). Catalysed by 3-hydroxyacyl-CoA dehydrogenase / enoyl-CoA hydratase / 3-hydroxybutyryl-CoA epimerase: DO78_2624.
Step 28: Acetoacetyl-CoA <=> Acetyl-CoA. 2 Acetyl-CoA <=> CoA + Acetoacetyl-CoA (R00238, EC 2.3.1.9). Catalysed by acetyl-CoA C-acetyltransferase: DO78_2304, phbA, DO78_2625.

[Further reactions]
Hexadecanoic acid <=> Palmitoyl-CoA. ATP + Hexadecanoic acid + CoA <=> AMP + Palmitoyl-CoA + Diphosphate (R01280, EC 6.2.1.3). Catalysed by long-chain-fatty-acid---CoA ligase: DO78_247.
(S)-3-Hydroxybutanoyl-CoA <=> (R)-3-Hydroxybutanoyl-CoA (R03276, EC 5.1.2.3). Catalysed by 3-hydroxyacyl-CoA dehydrogenase / enoyl-CoA hydratase / 3-hydroxybutyryl-CoA epimerase: DO78_2624.
Glutaryl-CoA => Crotonoyl-CoA. Glutaryl-CoA + FAD <=> FADH2 + Crotonoyl-CoA + CO2 (R02487, EC 1.3.8.6). Catalysed by glutaryl-CoA dehydrogenase: DO78_997.
Primary alcohol <=> Aldehyde. Primary alcohol + NAD+ <=> Aldehyde + NADH + H+ (R00623, EC 1.1.1.1). Catalysed by alcohol dehydrogenase: DO78_2568, DO78_769; S-(hydroxymethyl)glutathione dehydrogenase / alcohol dehydrogenase: DO78_58; alcohol dehydrogenase, propanol-preferring: DO78_130, DO78_974.
Aldehyde <=> Fatty acid. Aldehyde + NAD+ + H2O <=> Fatty acid + NADH + H+ (R00631, EC 1.2.1.3). Catalysed by aldehyde dehydrogenase (NAD+): DO78_129, aldA (DO78_2512), DO78_2837.
Oxidized rubredoxin => Reduced rubredoxin. 2 Reduced rubredoxin + NAD+ + H+ <=> 2 Oxidized rubredoxin + NADH (R02000, EC 1.18.1.3). Catalysed by 3-phenylpropionate/trans-cinnamate dioxygenase ferredoxin reductase component: thcD (DO78_2564).

Name of this pathway: Fatty acid degradation - Brucella abortus NCTC 10505
KEGG pathway babc00071
Class: Metabolism > Lipid metabolism

[Modules complete in this genome]
beta-Oxidation, acyl-CoA synthesis (M00086)
